# Cardiolipin Biosynthesis CL(18:4(6Z,9Z,12Z,15Z)/14:0/16:0/14:0) (SMP0659398)

Organism: Rattus norvegicus
Category: Metabolite Pathway / Metabolic
Propagated by homology from SMP0218865

## Description
Cardiolipin (CL) is an important component of the inner mitochondrial membrane where it constitutes about 20% of the total lipid composition. It is essential for the optimal function of numerous enzymes that are involved in mitochondrial energy metabolism (Wikipedia). Cardiolipin biosynthesis occurs mainly in the mitochondria, but there also exists an alternative synthesis route for CDP-diacylglycerol that takes place in the endoplasmic reticulum. This second route may supplement this pathway. All membrane-localized enzymes are coloured dark green in the image. First, dihydroxyacetone phosphate (or glycerone phosphate) from glycolysis is used by the cytosolic enzyme glycerol-3-phosphate dehydrogenase [NAD(+)] to synthesize sn-glycerol 3-phosphate. Second, the mitochondrial outer membrane enzyme glycerol-3-phosphate acyltransferase esterifies an acyl-group to the sn-1 position of sn-glycerol 3-phosphate to form 1-acyl-sn-glycerol 3-phosphate (lysophosphatidic acid or LPA). Third, the enzyme 1-acyl-sn-glycerol-3-phosphate acyltransferase converts LPA into phosphatidic acid (PA or 1,2-diacyl-sn-glycerol 3-phosphate) by esterifying an acyl-group to the sn-2 position of the glycerol backbone. PA is then transferred to the inner mitochondrial membrane to continue cardiolipin synthesis. Fourth, magnesium-dependent phosphatidate cytidylyltransferase catalyzes the conversion of PA into CDP-diacylglycerol. Fifth, CDP-diacylglycerol--glycerol-3-phosphate 3-phosphatidyltransferase synthesizes phosphatidylglycerophosphate (PGP). Sixth, phosphatidylglycerophosphatase and protein-tyrosine phosphatase dephosphorylates PGP to form phosphatidylglycerol (PG). Last, cardiolipin synthase catalyzes the synthesis of cardiolipin by transferring a phosphatidyl group from a second CDP-diacylglycerol to PG. It requires a divalent metal cation cofactor.

## References
PMID 15057822, PMID 22673903, PMID 15489334, PMID 15632090